Nicotinate and nicotinamide metabolism in Segniliparus rotundus DSM 44985
Subsystem of KBase model GCF_000092825.1, a genome-scale metabolic model of Segniliparus rotundus DSM 44985. It holds 11 reactions and 12 genes.
The model file names no subsystems; reactions are grouped by the subsystem or pathway that their identifiers have in BiGG, VMH, KEGG or MetaCyc, so a group may be only a fragment of its pathway.

1. N-Ribosylnicotinamide:orthophosphate ribosyltransferase (rxn01646_c0), EC 2.4.2.1
   Phosphate + N-Ribosylnicotinamide ⇌ H+ + Nicotinamide + Ribose 1-phosphate  (cytosol)
   Genes: SROT_RS13355

2. Nicotinamide amidohydrolase (rxn00938_c0), EC 3.5.1.19, 3.5.1.4
   H2O + Nicotinamide → NH3 + Niacin  (cytosol)
   Genes: SROT_RS09130

3. Nicotinate D-ribonucleoside:orthophosphate ribosyltransferase (rxn01647_c0), EC 2.4.2.1
   Phosphate + Nicotinate D-ribonucleoside ⇌ H+ + Niacin + Ribose 1-phosphate  (cytosol)
   Genes: SROT_RS13355

4. Nicotinate D-ribonucleotide:diphosphate phosphoribosyltransferase (rxn01265_c0), EC 2.4.2.11
   PPi + Nicotinate ribonucleotide ⇌ PRPP + Niacin  (cytosol)
   Genes: SROT_RS07580

5. Nicotinate-nucleotide:pyrophosphate phosphoribosyltransferase (carboxylating) (rxn02402_c0), EC 2.4.2.19
   H+ + PRPP + Quinolinate → CO2 + PPi + Nicotinate ribonucleotide  (cytosol)
   Genes: SROT_RS03590

6. ATP:nicotinamide-nucleotide adenylyltransferase (rxn02155_c0), EC 2.7.7.1, 2.7.7.18
   ATP + Nicotinate ribonucleotide ⇌ PPi + Deamido-NAD  (cytosol)
   Genes: SROT_RS05060

7. deamido-NAD+:ammonia ligase (AMP-forming) (rxn00138_c0), EC 6.3.1.5, 6.3.5.1
   ATP + NH3 + Deamido-NAD → NAD + PPi + AMP + 2 H+  (cytosol)
   Genes: SROT_RS06400

8. NADPH:NAD+ oxidoreductase (B-specific) (rxn00083_c0), EC 1.6.1.1, 1.6.1.2, 1.6.1.3
   NAD + NADPH ⇌ NADH + NADP  (cytosol)
   Genes: SROT_RS00740 or (SROT_RS09230 and SROT_RS09225) or SROT_RS09220

9. ATP:NAD+ 2'-phosphotransferase (rxn00077_c0), EC 2.7.1.23
   ATP + NAD ⇌ NADP + ADP + H+  (cytosol)
   Genes: SROT_RS07845

10. L-aspartate:NADP+ oxidoreductase (deaminating) (rxn05117_c0), EC 1.4.1.21
   NADP + L-Aspartate → NADPH + 2 H+ + Iminoaspartate  (cytosol)

11. glycerone phosphate:iminosuccinate alkyltransferase (cyclizing) (rxn02988_c0), EC 2.5.1.72
   Glycerone-phosphate + Iminoaspartate → 2 H2O + Phosphate + Quinolinate  (cytosol)
   Genes: SROT_RS03585

Genes: SROT_RS03585, SROT_RS03590, SROT_RS09130, SROT_RS05060, SROT_RS13355, SROT_RS00740, SROT_RS09230, SROT_RS09225, SROT_RS09220, SROT_RS07580, SROT_RS07845, SROT_RS06400